One subsystem of AGORA2 Escherichia coli KTE90, a genome-scale metabolic model of Escherichia coli KTE90, version 2.01: 18 reactions and 27 genes.

1. 5-Hydroxy-L-Tryptophan Decarboxy-Lyase, EC 4.1.1.28
   5-hydroxy-L-tryptophan + H+ => CO2 + Serotonin  (cytosol)
   Genes: WGU_RS02035 or WP_001005579.1

2. 5-Hydroxykynurenamine Decarboxy-Lyase, EC 4.1.1.28
   5-hydroxykynurenine + H+ => 5-Hydroxykynurenamine + CO2  (cytosol)
   Genes: WP_001005579.1 or WGU_RS02035

3. Acetyl Coenzyme A C-Acetyltransferase, EC 2.3.1.9
   2 Acetyl-CoA <=> Acetoacetyl-CoA + CoA  (cytosol)
   Genes: (WGU_RS02590 or WGU_RS09820 or WP_000531954.1 or WP_000438743.1) or (WGU_RS09820 or WGU_RS07585 or WP_000656045.1 or WGU_RS02590)

4. anthranilate synthase, EC 4.1.3.27
   chorismate + L-glutamine => anthranilate + L-glutamate + H+ + Pyruvate  (cytosol)
   Genes: 1169367.3.1605_2_5.peg or 1169367.3.1606_1.peg or 1169367.3.2296_1.peg

5. anthranilate phosphoribosyltransferase, EC 2.4.2.18
   anthranilate + 5-Phospho-alpha-D-ribose 1-diphosphate => Diphosphate + N-(5-Phospho-D-ribosyl)anthranilate  (cytosol)
   Genes: 1169367.3.1605_2_5.peg

6. phosphoribosylanthranilate isomerase, EC 5.3.1.24
   N-(5-Phospho-D-ribosyl)anthranilate <=> 1-(2-Carboxyphenylamino)-1-deoxy-D-ribulose 5-phosphate  (cytosol)
   Genes: 1169367.3.1604_9_6.peg

7. indole-3-glycerol-phosphate synthase, EC 4.1.1.48
   1-(2-Carboxyphenylamino)-1-deoxy-D-ribulose 5-phosphate + H+ => C-(3-Indolyl)-glycerol 3-phosphate + CO2 + H2O  (cytosol)
   Genes: 1169367.3.1604_9_6.peg

8. tryptophan synthase (indoleglycerol phosphate), EC 4.2.1.20
   C-(3-Indolyl)-glycerol 3-phosphate + L-serine => Glyceraldehyde 3-phosphate + H2O + L-tryptophan  (cytosol)
   Genes: 1169367.3.1602_10.peg or 1169367.3.1603_11.peg

9. (1S,2R)-1-C-(indol-3-yl)glycerol 3-phosphate, EC 4.2.1.20
   C-(3-Indolyl)-glycerol 3-phosphate <=> Glyceraldehyde 3-phosphate + Indole  (cytosol)
   Genes: (WGU_RS15390 and WGU_RS15385) or WGU_RS20100

10. tryptophan synthase (indole), EC 4.2.1.122, 4.2.1.20
   Indole + L-serine => H2O + L-tryptophan  (cytosol)
   Genes: (WGU_RS15385 and WGU_RS15390) or WGU_RS20100

11. L-Tryptophan Decarboxy-Lyase, EC 4.1.1.28
   H+ + L-tryptophan => CO2 + Tryptamine  (cytosol)
   Genes: WP_001005579.1 or WGU_RS02035

12. Tryptophan 2-monooxygenase, EC 1.13.12.3
   O2 + L-tryptophan => CO2 + H2O + Indole-3-acetamide  (cytosol)

13. Tryptophanase (L-tryptophan) irreversible
   H2O + L-tryptophan => Indole + Ammonium + Pyruvate  (cytosol)

14. anthranilate synthase 2, EC 4.1.3.27
   chorismate + Ammonium => anthranilate + H2O + H+ + Pyruvate  (cytosol)
   Genes: (WGU_RS15375 and WGU_RS15370) or (WP_000052205.1 or WGU_RS20265)

15. 5-(2-Formylethyl)-4,6-dihydroxypicolinate: NADP+ Oxidoreductase
   5-(beta-Formylethyl)-4,6-dihydroxypicolinate + H2O + NADP+ <=> 5-(beta-Carboxyethyl)-4,6-dihydroxypicolinate + 2 H+ + NADPH  (cytosol)
   Genes: WP_001289165.1 or WGU_RS04710 or WP_000799956.1

16. 5-(2-Formylethyl)-4,6-dihydroxypicolinate: NAD+ Oxidoreductase
   5-(beta-Formylethyl)-4,6-dihydroxypicolinate + H2O + NAD+ <=> 5-(beta-Carboxyethyl)-4,6-dihydroxypicolinate + 2 H+ + NADH  (cytosol)
   Genes: WP_000799956.1 or WGU_RS04710 or WP_001289165.1

17. Catalase, EC 1.11.1.6
   2 3-hydroxyanthranilate + 4 O2 => Cinnavalininate + 2 Hydrogen peroxide + 4 H+ + 2 superoxide  (cytosol)
   Genes: WGU_RS13235 or WGU_RS02100

18. Picolinic Acid Decarboxylase, EC 4.1.1.45
   cis,cis-2-amino-3-(3-oxoprop-1-enyl)but-2-enedioate + H+ => 2-aminomuconate 6-semialdehyde(1-) + CO2  (cytosol)
   Genes: WP_001298201.1

Subsystem: Tryptophan metabolism